ecModel_batch (SysBioChalmers/EnzymeConstrained_humanModels): Fructose and mannose metabolism
Organism: Homo sapiens
40 reactions and 20 genes.

- ATP + mannose -> pmet_HMR_4490 in the cytosol. (arm), encoded by HK1 or HK2.
- 4.4587e-06 prot_P19367 [extracellular] + pmet_HMR_4490 [cytosol] -> ADP [cytosol] + H+ [cytosol] + mannose-6-phosphate [cytosol]. (No1), encoded by HK1.
- mannose-6-phosphate -> pmet_HMR_4385 in the cytosol. (arm), encoded by POLR3H or PMM1 or ENSG00000140650.
- pmet_HMR_4385 [cytosol] + 6.3131e-05 prot_Q9Y535 [extracellular] -> mannose-1-phosphate [cytosol]. (No1), encoded by POLR3H.
- GDP + H+ + mannose-1-phosphate -> pmet_HMR_4386 in the cytosol. (arm), encoded by GMPPA or RNF123 or GMPPB or AMIGO3.
- pmet_HMR_4386 [cytosol] + 1.418e-06 prot_Q96IJ6 [extracellular] -> GDP-mannose [cytosol] + Pi [cytosol]. (No1), encoded by GMPPA.
- GDP-mannose [cytosol] + 0.00034722 prot_O60547 [extracellular] -> GDP-4-dehydro-6-deoxy-D-mannose [cytosol] + H2O [cytosol]. (No1), encoded by GMDS.
- GDP-4-dehydro-6-deoxy-D-mannose [cytosol] + H+ [cytosol] + NADH [cytosol] + 0.00037037 prot_Q13630 [extracellular] -> GDP-L-fucose [cytosol] + NAD+ [cytosol]. (No1), encoded by GFUS.
- GDP-L-fucose [cytosol] + PPi [cytosol] + 7.716e-05 prot_O14772 [extracellular] -> GTP [cytosol] + H+ [cytosol] + L-fucose-1-phosphate [cytosol]. (No1), encoded by FPGT.
- GTP [cytosol] + H+ [cytosol] + L-fucose-1-phosphate [cytosol] + 0.00011111 prot_O14772 [extracellular] -> GDP-L-fucose [cytosol] + PPi [cytosol]. (reversible) (No1), encoded by FPGT.
- ADP [cytosol] + H+ [cytosol] + L-fucose-1-phosphate [cytosol] + 0.00073099 prot_Q8N0W3 [extracellular] -> 6-deoxy-L-galactose [cytosol] + ATP [cytosol]. (reversible) (No1), encoded by FCSK.
- 6-deoxy-L-galactose [cytosol] + ATP [cytosol] + 0.00073099 prot_Q8N0W3 [extracellular] -> ADP [cytosol] + H+ [cytosol] + L-fucose-1-phosphate [cytosol]. (No1), encoded by FCSK.
- GDP-4-dehydro-6-deoxy-D-mannose [cytosol] + H+ [cytosol] + NADPH [cytosol] + 0.00037037 prot_Q13630 [extracellular] -> GDP-L-fucose [cytosol] + NADP+ [cytosol]. (No1), encoded by GFUS.
- pmet_HMR_4386 [cytosol] + 2.4155e-07 prot_Q5XPI4 [extracellular] -> GDP-mannose [cytosol] + Pi [cytosol]. (No2), encoded by RNF123.
- pmet_HMR_4386 [cytosol] + 1.418e-06 prot_Q9Y5P6 [extracellular] -> GDP-mannose [cytosol] + Pi [cytosol]. (No3), encoded by GMPPB.
- pmet_HMR_4386 [cytosol] + 1.418e-06 prot_Q86WK7 [extracellular] -> GDP-mannose [cytosol] + Pi [cytosol]. (No4), encoded by AMIGO3.
- GTP + H+ + mannose-1-phosphate -> pmet_HMR_4387 in the cytosol. (arm), encoded by GMPPA or GMPPB or AMIGO3.
- 1.418e-06 prot_Q96IJ6 [extracellular] + pmet_HMR_4387 [cytosol] -> GDP-mannose [cytosol] + PPi [cytosol]. (No1), encoded by GMPPA.
- 1.418e-06 prot_Q9Y5P6 [extracellular] + pmet_HMR_4387 [cytosol] -> GDP-mannose [cytosol] + PPi [cytosol]. (No2), encoded by GMPPB.
- 1.418e-06 prot_Q86WK7 [extracellular] + pmet_HMR_4387 [cytosol] -> GDP-mannose [cytosol] + PPi [cytosol]. (No3), encoded by AMIGO3.
- pmet_HMR_4385 [cytosol] + 6.3131e-05 prot_Q92871 [extracellular] -> mannose-1-phosphate [cytosol]. (No2), encoded by PMM1.
- pmet_HMR_4385 [cytosol] + 6.3131e-05 prot_O15305 [extracellular] -> mannose-1-phosphate [cytosol]. (No3), encoded by ENSG00000140650.
- mannose-6-phosphate [cytosol] + 9.2593e-05 prot_P34949 [extracellular] -> fructose-6-phosphate [cytosol]. (reversible) (No1), encoded by MPI.
- ATP + fructose-6-phosphate -> pmet_HMR_4297 in the cytosol. (arm), encoded by PFKFB4 or PFKFB3.
- pmet_HMR_4297 [cytosol] + 0.0019841 prot_Q16877 [extracellular] -> ADP [cytosol] + fructose-2,6-bisphosphate [cytosol] + H+ [cytosol]. (No1), encoded by PFKFB4.
- fructose-2,6-bisphosphate + H2O -> pmet_HMR_4706 in the cytosol. (arm), encoded by TIGAR or DLX4 or PFKFB4 or PFKFB3.
- pmet_HMR_4706 [cytosol] + 0.0027778 prot_Q9NQ88 [extracellular] -> fructose-6-phosphate [cytosol] + Pi [cytosol]. (No1), encoded by TIGAR.
- fructose-6-phosphate [cytosol] + 9.2593e-05 prot_P34949 [extracellular] -> mannose-6-phosphate [cytosol]. (No1), encoded by MPI.
- pmet_HMR_4706 [cytosol] + 0.00062143 prot_Q92988 [extracellular] -> fructose-6-phosphate [cytosol] + Pi [cytosol]. (No2), encoded by DLX4.
- 0.00062143 prot_Q16877 [extracellular] + pmet_HMR_4706 [cytosol] -> fructose-6-phosphate [cytosol] + Pi [cytosol]. (No3), encoded by PFKFB4.
- 0.00062143 prot_Q16875 [extracellular] + pmet_HMR_4706 [cytosol] -> fructose-6-phosphate [cytosol] + Pi [cytosol]. (No4), encoded by PFKFB3.
- pmet_HMR_4297 [cytosol] + 0.0019841 prot_Q16875 [extracellular] -> ADP [cytosol] + fructose-2,6-bisphosphate [cytosol] + H+ [cytosol]. (No2), encoded by PFKFB3.
- 4.4587e-06 prot_P52789 [extracellular] + pmet_HMR_4490 [cytosol] -> ADP [cytosol] + H+ [cytosol] + mannose-6-phosphate [cytosol]. (No2), encoded by HK2.
- D-glucitol [cytosol] + NAD+ [cytosol] + 0.00010288 prot_Q00796 [extracellular] -> fructose [cytosol] + H+ [cytosol] + NADH [cytosol]. (No1), encoded by SORD.
- ATP + fructose -> pmet_HMR_4319 in the cytosol. (arm), encoded by HK1 or HK2.
- 4.4587e-06 prot_P19367 [extracellular] + pmet_HMR_4319 [cytosol] -> ADP [cytosol] + fructose-6-phosphate [cytosol] + H+ [cytosol]. (No1), encoded by HK1.
- 4.4587e-06 prot_P52789 [extracellular] + pmet_HMR_4319 [cytosol] -> ADP [cytosol] + fructose-6-phosphate [cytosol] + H+ [cytosol]. (No2), encoded by HK2.
- fructose [cytosol] + H+ [cytosol] + NADH [cytosol] + 1.4111e-05 prot_Q00796 [extracellular] -> D-glucitol [cytosol] + NAD+ [cytosol]. (reversible) (No1), encoded by SORD.
- D-glucitol [cytosol] + NADP+ [cytosol] + 1.9425e-06 prot_P15121 [extracellular] -> glucose [cytosol] + H+ [cytosol] + NADPH [cytosol]. (No1), encoded by AKR1B1.
- glucose [cytosol] + H+ [cytosol] + NADPH [cytosol] + 1.9425e-06 prot_P15121 [extracellular] -> D-glucitol [cytosol] + NADP+ [cytosol]. (reversible) (No1), encoded by AKR1B1.